Cysteine and methionine metabolism in Fusarium graminearum
Subsystem of Fusarium_graminearum_carvefungi (JorgeAEP/JorgeEspejel_MasterThesis), a genome-scale metabolic model of Fusarium graminearum. It holds 9 reactions and 11 genes.
The model file names no subsystems; reactions are grouped by the subsystem or pathway that their identifiers have in BiGG, VMH, KEGG or MetaCyc, so a group may be only a fragment of its pathway.

- L-cysteine zwitterion + dioxygen => 3-sulfino-L-alanine(1-) + H+ in the cytosol. L-Cysteine:oxygen oxidoreductase (1.13.11.20), encoded by FGSG_13829 or XP_011327866.1. KEGG R00893.
- 3-sulfino-L-alanine(1-) + 2-oxoglutarate => 3-sulfinopyruvate + L-glutamate in the cytosol. 3-sulfino-L-alanine:2-oxoglutarate aminotransferase (2.6.1.1), encoded by FGSG_11128 or FGSG_09739. KEGG R02619.
- acetyl-CoA(4-) + L-homoserine zwitterion <=> O-acetyl-L-homoserine zwitterion + coenzyme A(4-) in the cytosol. Acetyl-CoA:L-homoserine O-acetyltransferase (2.3.1.31), encoded by XP_011324224.1. KEGG R01776.
- O-acetyl-L-homoserine zwitterion + L-cysteine zwitterion => acetate + L-cystathionine dizwitterion + H+ in the cytosol. O-Acetyl-L-homoserine succinate-lyase (adding cysteine) (2.5.1.48), encoded by XP_011327825.1. KEGG R03217.
- L-cystathionine dizwitterion + water => ammonium + L-homocysteine zwitterion + pyruvate in the cytosol. L-cystathionine L-homocysteine-lyase (deaminating; pyruvate-forming) (EC 4.4.1.8, 4.4.1.13), encoded by XP_011317784.1. KEGG R01286.
- S-adenosyl-L-methionine zwitterion + L-homocysteine zwitterion => S-adenosyl-L-homocysteine zwitterion + 2 H+ + L-methionine zwitterion in the cytosol. S-Adenosyl-L-methionine:L-homocysteine S-methyltransferase (2.1.1.10), encoded by FGSG_09214. KEGG R00650.
- ATP(4-) + water + L-methionine zwitterion => S-adenosyl-L-methionine zwitterion + hydrogenphosphate + diphosphate(3-) in the cytosol. ATP:L-methionine S-adenosyltransferase (2.5.1.6), encoded by XP_011316087.1. KEGG R00177.
- O-acetyl-L-homoserine zwitterion + hydrogen sulfide => acetate + H+ + L-homocysteine zwitterion in the cytosol. O-acetyl-L-homoserine:hydrogen sulfide S-(3-amino-3-carboxypropyl)transferase (2.5.1.49), encoded by XP_011317217.1. KEGG R01287.
- L-cysteine zwitterion + water => hydrogen sulfide + ammonium + pyruvate in the cytosol. L-cysteine hydrogen-sulfide-lyase (deaminating pyruvate-forming) (4.4.1.1), encoded by XP_011316949.1. KEGG R00782.